One subsystem of AGORA2 Bacillus cereus 172560W, a genome-scale metabolic model of Bacillus cereus 172560W, version 2.01: 3 reactions and 4 genes.

- S-Adenosyl-L-methionine + Phospholipid olefinic fatty acid <=> S-Adenosyl-L-homocysteine + H+ + Phospholipid methylene fatty acid in the cytosol. S-Adenosyl-L-methionine:unsaturated-phospholipid methyltransferase, encoded by BCERE0005_RS07255 or WP_001187674.1.
- Avermectin B2a aglycone + S-Adenosyl-L-methionine <=> S-Adenosyl-L-homocysteine + Avermectin A2a aglycone + H+ in the cytosol. S-Adenosyl-L-methionine: Avermectin B2a aglycone methyltransferase, encoded by BCERE0005_RS05765 or WP_000444386.1.
- S-Adenosyl-L-methionine + Epinorgalanthamine <=> S-Adenosyl-L-homocysteine + Galanthamine + H+ in the cytosol. S-adenosyl-L-homocysteine:Norgalanthamine N-methyltransferase, encoded by WP_000444386.1 or BCERE0005_RS05765.

Genes: BCERE0005_RS07255, WP_001187674.1, BCERE0005_RS05765, WP_000444386.1

Subsystem: Isoquinoline alkaloid biosynthesis